Glycerolipid metabolism in Corynebacterium testudinoris
Subsystem of KBase model GCF_001021045.1, a genome-scale metabolic model of Corynebacterium testudinoris. It holds 3 reactions and 6 genes.
The model file names no subsystems; reactions are grouped by the subsystem or pathway that their identifiers have in BiGG, VMH, KEGG or MetaCyc, so a group may be only a fragment of its pathway.

1. ATP:glycerol 3-phosphotransferase (rxn00615_c0), EC 2.7.1.30
   ATP + Glycerol <-> ADP + H+ + Glycerol-3-phosphate  (cytosol)
   Genes: CTEST_RS12290
   KEGG R00847

2. Glycerol:NAD+ oxidoreductase (rxn00763_c0), EC 1.1.1.-, 1.1.1.1, 1.1.1.21
   NAD + Glycerol <-> NADH + H+ + D-Glyceraldehyde  (cytosol)
   Genes: CTEST_RS11865 and CTEST_RS02370
   KEGG R01036

3. D-Glyceraldehyde:NAD+ oxidoreductase (rxn01286_c0), EC 1.2.1.3
   H2O + NAD + D-Glyceraldehyde -> NADH + 2 H+ + Glycerate  (cytosol)
   Genes: CTEST_RS00900 and CTEST_RS00355 and CTEST_RS11945
   KEGG R01752